One subsystem of BiGGr 562_58444, a genome-scale metabolic model of Escherichia coli (genome 562.58444): 138 reactions and 57 genes.
The model file names no subsystems; reactions are grouped by the subsystem or pathway that their identifiers have in BiGG, VMH, KEGG or MetaCyc, so a group may be only a fragment of its pathway.

reaction | equation | compartment | EC | gene rule | PMID
phosphoglucosamine mutase | alpha-D-glucosamine 1-phosphate(1-) <=> alpha-D-glucosamine 6-phosphate(1-) | cytosol | 5.4.2.10 | OFLCJFEN_00542 | -
glutamate racemase | D-glutamate(1-) <=> L-glutamate(1-) | cytosol | 5.1.1.3 | OFLCJFEN_04802 | -
DTDP-4-amino-4,6-dideoxy-D-glucose transaminase | dTDP-4-dehydro-6-deoxy-alpha-D-glucose(2-) + L-glutamate(1-) => DTDP-4-amino-4,6-dideoxy-D-galactose + 2-oxoglutarate(2-) | cytosol | - | OFLCJFEN_05002 | -
DTDP-4-amino-4,6-dideoxy-D-glucose acetyltransferase | DTDP-4-amino-4,6-dideoxy-D-galactose + acetyl-CoA(4-) => DTDP-4-acetamido-4,6-dideoxy-D-galactose + coenzyme A(4-) + hydron | cytosol | - | OFLCJFEN_05003 | -
DTDP-N-4-acetamido-4,6-dideoxy-D-galactose transferase | DTDP-4-acetamido-4,6-dideoxy-D-galactose + beta-D-ManNAcA-(1->4)-alpha-D-GlcNAc-1-diphospho-ditrans,polycis-undecaprenol(3-) => dTDP(3-) + hydron + alpha-D-FucNAc4-(1->4)-beta-D-ManNAcA-(1->4)-D-GlcNAc-undecaprenyl diphosphate(3-) | cytosol | - | OFLCJFEN_05000 | -
UDP-N-acetylglucosamine diphosphorylase | N-acetyl-alpha-D-glucosamine 1-phosphate(2-) + hydron + UTP(4-) => diphosphate(3-) + UDP-N-acetyl-alpha-D-glucosamine(2-) | cytosol | 2.7.7.23 | OFLCJFEN_05057 | -
UDP-N-acetylglucosamine 1-carboxyvinyltransferase | phosphonatoenolpyruvate + UDP-N-acetyl-alpha-D-glucosamine(2-) => phosphate + UDP-N-acetyl-3-O-(1-carboxylatovinyl)-alpha-D-glucosamine(3-) | cytosol | - | OFLCJFEN_00529 | -
UDP-N-acetylenolpyruvoylglucosamine reductase | hydron + NADPH(4-) + UDP-N-acetyl-3-O-(1-carboxylatovinyl)-alpha-D-glucosamine(3-) => NADP(3-) + UDP-N-acetyl-alpha-D-muramate(3-) | cytosol | 1.3.1.98 | OFLCJFEN_04796 | -
3-oxoacyl-[acyl-carrier-protein] reductase (n-C12:0) | 3-Oxododecanoyl-[acyl-carrier protein] + hydron + NADPH(4-) <=> (R)-3-Hydroxydodecanoyl-[acyl-carrier protein] + NADP(3-) | cytosol | - | OFLCJFEN_02991 | -
3-hydroxyacyl-[acyl-carrier-protein] dehydratase (n-C12:0) | (R)-3-Hydroxydodecanoyl-[acyl-carrier protein] => Trans-Dodec-2-enoyl-[acyl-carrier protein] + H2O | cytosol | - | OFLCJFEN_03958 or OFLCJFEN_03113 | -
Enoyl-[acyl-carrier-protein] reductase (NADPH) (n-C12:0) | Trans-Dodec-2-enoyl-[acyl-carrier protein] + hydron + NADPH(4-) => Dodecanoyl-ACP (n-C12:0ACP) + NADP(3-) | cytosol | - | OFLCJFEN_02650 | -
3-oxoacyl-[acyl-carrier-protein] synthase (n-C14:0) | Dodecanoyl-ACP (n-C12:0ACP) + Malonyl-[acyl-carrier protein] + hydron => 3-Oxotetradecanoyl-[acyl-carrier protein] + Acyl carrier protein + CO2 | cytosol | - | OFLCJFEN_01503 or OFLCJFEN_02989 | -
3-oxoacyl-[acyl-carrier-protein] reductase (n-C14:0) | 3-Oxotetradecanoyl-[acyl-carrier protein] + hydron + NADPH(4-) <=> (R)-3-Hydroxytetradecanoyl-[acyl-carrier protein] + NADP(3-) | cytosol | - | OFLCJFEN_02991 | -
3-hydroxyacyl-[acyl-carrier-protein] dehydratase (n-C14:0) | (R)-3-Hydroxytetradecanoyl-[acyl-carrier protein] => Trans-Tetradec-2-enoyl-[acyl-carrier protein] + H2O | cytosol | - | OFLCJFEN_03113 or OFLCJFEN_03958 | -
Enoyl-[acyl-carrier-protein] reductase (NADH) (n-C14:0) | Trans-Tetradec-2-enoyl-[acyl-carrier protein] + hydron + NADH(2-) => Myristoyl-ACP (n-C14:0ACP) + NAD(1-) | cytosol | - | OFLCJFEN_02650 | -
3-oxoacyl-[acyl-carrier-protein] synthase (n-C16:0) | Malonyl-[acyl-carrier protein] + Myristoyl-ACP (n-C14:0ACP) + hydron => 3-Oxohexadecanoyl-[acyl-carrier protein] + Acyl carrier protein + CO2 | cytosol | - | OFLCJFEN_01503 or OFLCJFEN_02989 | -
3-oxoacyl-[acyl-carrier-protein] reductase (n-C16:0) | 3-Oxohexadecanoyl-[acyl-carrier protein] + hydron + NADPH(4-) <=> R-3-hydroxypalmitoyl-[acyl-carrier protein] + NADP(3-) | cytosol | - | OFLCJFEN_02991 | -
3-hydroxyacyl-[acyl-carrier-protein] dehydratase (n-C16:0) | R-3-hydroxypalmitoyl-[acyl-carrier protein] => Trans-Hexadec-2-enoyl-[acyl-carrier protein] + H2O | cytosol | - | OFLCJFEN_03113 or OFLCJFEN_03958 | -
Enoyl-[acyl-carrier-protein] reductase (NADPH) (n-C16:0) | Trans-Hexadec-2-enoyl-[acyl-carrier protein] + hydron + NADPH(4-) => Palmitoyl-ACP (n-C16:0ACP) + NADP(3-) | cytosol | - | OFLCJFEN_02650 | -
3-oxoacyl-[acyl-carrier-protein] synthase (n-C18:0) | Malonyl-[acyl-carrier protein] + Palmitoyl-ACP (n-C16:0ACP) + hydron => 3-Oxooctadecanoyl-[acyl-carrier protein] + Acyl carrier protein + CO2 | cytosol | - | OFLCJFEN_02989 or OFLCJFEN_01503 | -
3-oxoacyl-[acyl-carrier-protein] reductase (n-C18:0) | 3-Oxooctadecanoyl-[acyl-carrier protein] + hydron + NADPH(4-) <=> (R)-3-Hydroxyoctadecanoyl-[acyl-carrier protein] + NADP(3-) | cytosol | - | OFLCJFEN_02991 | -
3-hydroxyacyl-[acyl-carrier-protein] dehydratase (n-C18:0) | (R)-3-Hydroxyoctadecanoyl-[acyl-carrier protein] => Trans-octadec-2-enoyl-[acyl-carrier protein] + H2O | cytosol | - | OFLCJFEN_03113 or OFLCJFEN_03958 | -
Enoyl-[acyl-carrier-protein] reductase (NADH) (n-C18:0) | Trans-octadec-2-enoyl-[acyl-carrier protein] + hydron + NADH(2-) => Octadecanoyl-ACP (n-C18:0ACP) + NAD(1-) | cytosol | - | OFLCJFEN_02650 | -
UDPglucose 6-dehydrogenase | H2O + 2 NAD(1-) + UDP-alpha-D-glucose(2-) => 3 hydron + 2 NADH(2-) + UDP-alpha-D-glucuronate(3-) | cytosol | 1.1.1.22 | OFLCJFEN_01808 | -
GDP-4-oxo-L-fucose reductase | GDP-4-dehydro-6-deoxy-alpha-D-mannose(2-) + hydron + NADPH(4-) => GDP-beta-L-fucose(2-) + NADP(3-) | cytosol | 1.1.1.271 | OFLCJFEN_01785 | -
3-oxoacyl-[acyl-carrier-protein] reductase (n-C6:0) | 3-Oxohexanoyl-[acyl-carrier protein] + hydron + NADPH(4-) <=> (R)-3-Hydroxyhexanoyl-[acyl-carrier protein] + NADP(3-) | cytosol | - | OFLCJFEN_02991 | -
3-hydroxyacyl-[acyl-carrier-protein] dehydratase (n-C6:0) | (R)-3-Hydroxyhexanoyl-[acyl-carrier protein] => Trans-Hex-2-enoyl-[acyl-carrier protein] + H2O | cytosol | - | OFLCJFEN_03113 or OFLCJFEN_03958 | -
Enoyl-[acyl-carrier-protein] reductase (NADPH) (n-C6:0) | Trans-Hex-2-enoyl-[acyl-carrier protein] + hydron + NADPH(4-) => Hexanoyl-ACP (n-C6:0ACP) + NADP(3-) | cytosol | - | OFLCJFEN_02650 | -
3-oxoacyl-[acyl-carrier-protein] synthase (n-C8:0) | Hexanoyl-ACP (n-C6:0ACP) + Malonyl-[acyl-carrier protein] + hydron => 3-Oxooctanoyl-[acyl-carrier protein] + Acyl carrier protein + CO2 | cytosol | - | OFLCJFEN_01503 or OFLCJFEN_02989 | -
3-oxoacyl-[acyl-carrier-protein] reductase (n-C8:0) | 3-Oxooctanoyl-[acyl-carrier protein] + hydron + NADPH(4-) <=> (R)-3-Hydroxyoctanoyl-[acyl-carrier protein] + NADP(3-) | cytosol | - | OFLCJFEN_02991 | -
3-hydroxyacyl-[acyl-carrier-protein] dehydratase (n-C8:0) | (R)-3-Hydroxyoctanoyl-[acyl-carrier protein] => Trans-Oct-2-enoyl-[acyl-carrier protein] + H2O | cytosol | - | OFLCJFEN_03113 or OFLCJFEN_03958 | -
Enoyl-[acyl-carrier-protein] reductase (NADPH) (n-C8:0) | Trans-Oct-2-enoyl-[acyl-carrier protein] + hydron + NADPH(4-) => Octanoyl-ACP (n-C8:0ACP) + NADP(3-) | cytosol | - | OFLCJFEN_02650 | -
3-oxoacyl-[acyl-carrier-protein] synthase (n-C10:0) | Malonyl-[acyl-carrier protein] + Octanoyl-ACP (n-C8:0ACP) + hydron => 3-Oxodecanoyl-[acyl-carrier protein] + Acyl carrier protein + CO2 | cytosol | - | OFLCJFEN_01503 or OFLCJFEN_02989 | -
3-oxoacyl-[acyl-carrier-protein] reductase (n-C10:0) | 3-Oxodecanoyl-[acyl-carrier protein] + hydron + NADPH(4-) <=> (R)-3-Hydroxydecanoyl-[acyl-carrier protein] + NADP(3-) | cytosol | - | OFLCJFEN_02991 | -
3-hydroxyacyl-[acyl-carrier-protein] dehydratase (n-C10:0) | (R)-3-Hydroxydecanoyl-[acyl-carrier protein] => Trans-Dec-2-enoyl-[acyl-carrier protein] + H2O | cytosol | - | OFLCJFEN_03113 or OFLCJFEN_03958 | -
Trans-2-decenoyl-ACP isomerase | Trans-Dec-2-enoyl-[acyl-carrier protein] <=> Cis-dec-3-enoyl-[acyl-carrier protein] (n-C10:1) | cytosol | - | OFLCJFEN_03113 | -
3-oxoacyl-[acyl-carrier-protein] synthase (n-C12:1) | Cis-dec-3-enoyl-[acyl-carrier protein] (n-C10:1) + Malonyl-[acyl-carrier protein] + hydron => 3-oxo-cis-dodec-5-enoyl-[acyl-carrier protein] + Acyl carrier protein + CO2 | cytosol | - | OFLCJFEN_01503 | -
3-oxoacyl-[acyl-carrier-protein] reductase (n-C12:1) | 3-oxo-cis-dodec-5-enoyl-[acyl-carrier protein] + hydron + NADPH(4-) => (R)-3-hydroxy-cis-dodec-5-enoyl-[acyl-carrier protein] + NADP(3-) | cytosol | - | OFLCJFEN_02991 | -
3-hydroxyacyl-[acyl-carrier-protein] dehydratase (n-C12:1) | (R)-3-hydroxy-cis-dodec-5-enoyl-[acyl-carrier protein] => Trans-3-cis-5-dodecenoyl-[acyl-carrier protein] + H2O | cytosol | - | OFLCJFEN_03113 or OFLCJFEN_03958 | -
Enoyl-[acyl-carrier-protein] reductase (NADPH) (n-C12:1) | Trans-3-cis-5-dodecenoyl-[acyl-carrier protein] + hydron + NADPH(4-) => Cis-dodec-5-enoyl-[acyl-carrier protein] (n-C12:1) + NADP(3-) | cytosol | - | OFLCJFEN_02650 | -
3-oxoacyl-[acyl-carrier-protein] synthase (n-C14:1) | Cis-dodec-5-enoyl-[acyl-carrier protein] (n-C12:1) + Malonyl-[acyl-carrier protein] + hydron => 3-oxo-cis-myristol-7-eoyl-[acyl-carrier protein] + Acyl carrier protein + CO2 | cytosol | - | OFLCJFEN_01503 | -
3-oxoacyl-[acyl-carrier-protein] reductase (n-C14:1) | 3-oxo-cis-myristol-7-eoyl-[acyl-carrier protein] + hydron + NADPH(4-) => (R)-3-hydroxy-cis-myristol-7-eoyl-[acyl-carrier protein] + NADP(3-) | cytosol | - | OFLCJFEN_02991 | -
3-hydroxyacyl-[acyl-carrier-protein] dehydratase (n-C14:1) | (R)-3-hydroxy-cis-myristol-7-eoyl-[acyl-carrier protein] => Trans-3-cis-7-myristoleoyl-[acyl-carrier protein] + H2O | cytosol | - | OFLCJFEN_03113 or OFLCJFEN_03958 | -
Enoyl-[acyl-carrier-protein] reductase (NADPH) (n-C14:1) | Trans-3-cis-7-myristoleoyl-[acyl-carrier protein] + hydron + NADPH(4-) => Cis-tetradec-7-enoyl-[acyl-carrier protein] (n-C14:1) + NADP(3-) | cytosol | - | OFLCJFEN_02650 | -
3-oxoacyl-[acyl-carrier-protein] synthase (n-C16:1) | Malonyl-[acyl-carrier protein] + Cis-tetradec-7-enoyl-[acyl-carrier protein] (n-C14:1) + hydron => 3-oxo-cis-palm-9-eoyl-[acyl-carrier protein] + Acyl carrier protein + CO2 | cytosol | - | OFLCJFEN_01503 | -
3-oxoacyl-[acyl-carrier-protein] reductase (n-C16:1) | 3-oxo-cis-palm-9-eoyl-[acyl-carrier protein] + hydron + NADPH(4-) => (R)-3-hydroxy-cis-palm-9-eoyl-[acyl-carrier protein] + NADP(3-) | cytosol | - | OFLCJFEN_02991 | -
3-hydroxyacyl-[acyl-carrier-protein] dehydratase (n-C16:1) | (R)-3-hydroxy-cis-palm-9-eoyl-[acyl-carrier protein] => Trans-3-cis-9-palmitoleoyl-[acyl-carrier protein] + H2O | cytosol | - | OFLCJFEN_03113 or OFLCJFEN_03958 | -
Enoyl-[acyl-carrier-protein] reductase (NADH) (n-C16:1) | Trans-3-cis-9-palmitoleoyl-[acyl-carrier protein] + hydron + NADH(2-) => Cis-hexadec-9-enoyl-[acyl-carrier protein] (n-C16:1) + NAD(1-) | cytosol | - | OFLCJFEN_02650 | -
3-oxoacyl-[acyl-carrier-protein] synthase (n-C18:1) | Cis-hexadec-9-enoyl-[acyl-carrier protein] (n-C16:1) + Malonyl-[acyl-carrier protein] + hydron => 3-oxo-cis-vacc-11-enoyl-[acyl-carrier protein] + Acyl carrier protein + CO2 | cytosol | - | OFLCJFEN_02989 | -
3-oxoacyl-[acyl-carrier-protein] reductase (n-C18:1) | 3-oxo-cis-vacc-11-enoyl-[acyl-carrier protein] + hydron + NADPH(4-) => (R)-3-hydroxy-cis-vacc-11-enoyl-[acyl-carrier protein] + NADP(3-) | cytosol | - | OFLCJFEN_02991 | -
3-hydroxyacyl-[acyl-carrier-protein] dehydratase (n-C18:1) | (R)-3-hydroxy-cis-vacc-11-enoyl-[acyl-carrier protein] => Trans-3-cis-11-vacceoyl-[acyl-carrier protein] + H2O | cytosol | - | OFLCJFEN_03113 or OFLCJFEN_03958 | -
Enoyl-[acyl-carrier-protein] reductase (NADH) (n-C18:1) | Trans-3-cis-11-vacceoyl-[acyl-carrier protein] + hydron + NADH(2-) => Cis-octadec-11-enoyl-[acyl-carrier protein] (n-C18:1) + NAD(1-) | cytosol | - | OFLCJFEN_02650 | -
UDP-N-acetyl-D-mannosamine oxidoreductase | H2O + 2 NAD(1-) + UDP-N-acetyl-alpha-D-mannosamine(2-) => 3 hydron + 2 NADH(2-) + UDP-N-acetyl-alpha-D-mannosaminouronate(3-) | cytosol | 1.1.1.336 | OFLCJFEN_05006 | -
glucose-1-phosphate thymidylyltransferase | dTTP(4-) + D-glucopyranose 1-phosphate(2-) + hydron => dTDP-alpha-D-glucose(2-) + diphosphate(3-) | cytosol | 2.7.7.24 | OFLCJFEN_01798 or OFLCJFEN_05004 | -
dTDPglucose 4,6-dehydratase | dTDP-alpha-D-glucose(2-) => dTDP-4-dehydro-6-deoxy-alpha-D-glucose(2-) + H2O | cytosol | 4.2.1.46 | OFLCJFEN_05005 or OFLCJFEN_01796 | -
dTDP-4-dehydrorhamnose 3,5-epimerase | dTDP-4-dehydro-6-deoxy-alpha-D-glucose(2-) => dTDP-4-dehydro-beta-L-rhamnose(2-) | cytosol | 5.1.3.13 | GAP | -
dTDP-4-dehydrorhamnose reductase | dTDP-4-dehydro-beta-L-rhamnose(2-) + hydron + NADPH(4-) => dTDP-6-deoxy-beta-L-mannose(2-) + NADP(3-) | cytosol | 1.1.1.133 | OFLCJFEN_01797 | -
3-oxoacyl-[acyl-carrier-protein] reductase (n-C4:0) | Acetoacetyl-ACP + hydron + NADPH(4-) <=> (3R)-3-Hydroxyacyl-[acyl-carrier protein] + NADP(3-) | cytosol | - | OFLCJFEN_02991 | -
3-hydroxyacyl-[acyl-carrier-protein] dehydratase (n-C4:0) | (3R)-3-Hydroxyacyl-[acyl-carrier protein] => But-2-enoyl-[acyl-carrier protein] + H2O | cytosol | - | OFLCJFEN_03113 or OFLCJFEN_03958 | -
Enoyl-[acyl-carrier-protein] reductase (NADPH) (n-C4:0) | But-2-enoyl-[acyl-carrier protein] + hydron + NADPH(4-) => Butyryl-ACP (n-C4:0ACP) + NADP(3-) | cytosol | - | OFLCJFEN_02650 | -
3-oxoacyl-[acyl-carrier-protein] synthase (n-C6:0) | Butyryl-ACP (n-C4:0ACP) + Malonyl-[acyl-carrier protein] + hydron => 3-Oxohexanoyl-[acyl-carrier protein] + Acyl carrier protein + CO2 | cytosol | - | OFLCJFEN_02989 or OFLCJFEN_01503 | -
Acyl-[acyl-carrier-protein] synthetase (n-C14:0) | Acyl carrier protein + ATP(4-) + tetradecanoate => Myristoyl-ACP (n-C14:0ACP) + adenosine 5'-monophosphate(2-) + diphosphate(3-) | cytosol | - | OFLCJFEN_02990 and OFLCJFEN_00971 | -
Fatty-acyl-ACP hydrolase | Myristoyl-ACP (n-C14:0ACP) + H2O => Acyl carrier protein + hydron + tetradecanoate | cytosol | - | OFLCJFEN_03737 | -
Acyl-[acyl-carrier-protein] synthetase  (n-C14:1) | Acyl carrier protein + ATP(4-) + myristoleate => Cis-tetradec-7-enoyl-[acyl-carrier protein] (n-C14:1) + adenosine 5'-monophosphate(2-) + diphosphate(3-) | cytosol | - | OFLCJFEN_02990 and OFLCJFEN_00971 | -
Fatty-acyl-ACP hydrolase | Cis-tetradec-7-enoyl-[acyl-carrier protein] (n-C14:1) + H2O => Acyl carrier protein + hydron + myristoleate | cytosol | - | OFLCJFEN_03737 | -
Acyl-[acyl-carrier-protein] synthetase  (n-C16:0) | Acyl carrier protein + ATP(4-) + hexadecanoate => Palmitoyl-ACP (n-C16:0ACP) + adenosine 5'-monophosphate(2-) + diphosphate(3-) | cytosol | - | OFLCJFEN_02990 and OFLCJFEN_00971 | -
Fatty-acyl-ACP hydrolase | Palmitoyl-ACP (n-C16:0ACP) + H2O => Acyl carrier protein + hydron + hexadecanoate | cytosol | - | OFLCJFEN_03737 | -
Acyl-[acyl-carrier-protein] synthetase  (n-C16:1) | Acyl carrier protein + ATP(4-) + palmitoleate => Cis-hexadec-9-enoyl-[acyl-carrier protein] (n-C16:1) + adenosine 5'-monophosphate(2-) + diphosphate(3-) | cytosol | - | OFLCJFEN_00971 and OFLCJFEN_02990 | -
Fatty-acyl-ACP hydrolase | Cis-hexadec-9-enoyl-[acyl-carrier protein] (n-C16:1) + H2O => Acyl carrier protein + hydron + palmitoleate | cytosol | - | OFLCJFEN_03737 | -
Acyl-[acyl-carrier-protein] synthetase  (n-C18:1) | Acyl carrier protein + ATP(4-) + oleate => Cis-octadec-11-enoyl-[acyl-carrier protein] (n-C18:1) + adenosine 5'-monophosphate(2-) + diphosphate(3-) | cytosol | - | OFLCJFEN_02990 and OFLCJFEN_00971 | -
Acyl-[acyl-carrier-protein] synthetase  (n-C10:0) | Acyl carrier protein + ATP(4-) + decanoate => Decanoyl-ACP (n-C10:0ACP) + adenosine 5'-monophosphate(2-) + diphosphate(3-) | cytosol | - | OFLCJFEN_02990 and OFLCJFEN_00971 | -
3-oxoacyl-[acyl-carrier-protein] synthase (n-C12:0) | Decanoyl-ACP (n-C10:0ACP) + Malonyl-[acyl-carrier protein] + hydron => 3-Oxododecanoyl-[acyl-carrier protein] + Acyl carrier protein + CO2 | cytosol | - | OFLCJFEN_02989 or OFLCJFEN_01503 | -
Acyl-[acyl-carrier-protein] synthetase  (n-C8:0) | Acyl carrier protein + ATP(4-) + octanoate => Octanoyl-ACP (n-C8:0ACP) + adenosine 5'-monophosphate(2-) + diphosphate(3-) | cytosol | - | OFLCJFEN_02990 and OFLCJFEN_00971 | -
Fatty-acyl-ACP hydrolase | Octanoyl-ACP (n-C8:0ACP) + H2O => Acyl carrier protein + hydron + octanoate | cytosol | - | OFLCJFEN_03737 | -
Acyl-[acyl-carrier-protein] synthetase  (n-C18:0) | Acyl carrier protein + ATP(4-) + octadecanoate => Octadecanoyl-ACP (n-C18:0ACP) + adenosine 5'-monophosphate(2-) + diphosphate(3-) | cytosol | - | OFLCJFEN_02990 and OFLCJFEN_00971 | -
Acyl-[acyl-carrier-protein] synthetase  (n-C12:0) | Acyl carrier protein + ATP(4-) + dodecanoate => Dodecanoyl-ACP (n-C12:0ACP) + adenosine 5'-monophosphate(2-) + diphosphate(3-) | cytosol | - | OFLCJFEN_02990 and OFLCJFEN_00971 | -
Fatty-acyl-ACP hydrolase | Dodecanoyl-ACP (n-C12:0ACP) + H2O => Acyl carrier protein + dodecanoate + hydron | cytosol | - | OFLCJFEN_03737 | -
UTP-glucose-1-phosphate uridylyltransferase (irreversible) | D-glucopyranose 1-phosphate(2-) + hydron + UTP(4-) => diphosphate(3-) + UDP-alpha-D-glucose(2-) | cytosol | 2.7.7.64, 2.7.7.9 | OFLCJFEN_01795 | -
undecaprenyl-phosphate glucose phosphotransferase | ditrans,polycis-undecaprenyl phosphate(2-) + UDP-alpha-D-glucose(2-) <=> alpha-D-glucosyl ditrans,polycis-undecaprenyl diphosphate(2-) + uridine 5'-monophosphate(2-) | cytosol | - | OFLCJFEN_01790 | -
mannose-1-phosphate guanylyltransferase (GDP) | GDP(3-) + hydron + alpha-D-mannose 1-phosphate(2-) => GDP-alpha-D-mannose(2-) + phosphate | cytosol | 2.7.7.22 | OFLCJFEN_01788 | -
GDP-D-mannose dehydratase | GDP-alpha-D-mannose(2-) => Ecoli_panGEMs__gdpofuc_DUP1 + H2O | cytosol | - | OFLCJFEN_01784 | -
GDP-4-dehydro-6-deoxy-D-mannose epimerase | Ecoli_panGEMs__gdpofuc_DUP1 => GDP-4-dehydro-6-deoxy-alpha-D-mannose(2-) | cytosol | - | OFLCJFEN_01785 | -
GDP-mannose mannosyl hydrolase | GDP-alpha-D-mannose(2-) + H2O => GDP(3-) + hydron + D-mannopyranose | cytosol | - | OFLCJFEN_01786 | -
D-alanine-D-alanine ligase (reversible) | 2 D-alanine + ATP(4-) <=> ADP(3-) + D-alanyl-D-alanine zwitterion + hydron + phosphate | cytosol | 6.3.2.4 | OFLCJFEN_03759 or OFLCJFEN_04053 | -
UDP-N-acetylmuramoyl-L-alanyl-D-glutamyl-meso-2,6-diaminopimeloyl-D-alanyl-D-alanine synthetase | D-alanyl-D-alanine zwitterion + ATP(4-) + UDP-N-acetyl-alpha-D-muramoyl-L-alanyl-D-gamma-glutamyl-meso-2,6-diaminoheptanedioate(4-) => ADP(3-) + hydron + phosphate + UDP-N-acetylmuramoyl-L-alanyl-gamma-D-glutamyl-meso-2,6-diaminopimeloyl-D-alanyl-D-alaninate(4-) | cytosol | 6.3.2.10 | OFLCJFEN_04059 | -
Enoyl-[acyl-carrier-protein] reductase (NADH) (n-C14:1) | Trans-3-cis-7-myristoleoyl-[acyl-carrier protein] + hydron + NADH(2-) => Cis-tetradec-7-enoyl-[acyl-carrier protein] (n-C14:1) + NAD(1-) | cytosol | - | OFLCJFEN_02650 | -
Enoyl-[acyl-carrier-protein] reductase (NADPH) (n-C18:1) | Trans-3-cis-11-vacceoyl-[acyl-carrier protein] + hydron + NADPH(4-) => Cis-octadec-11-enoyl-[acyl-carrier protein] (n-C18:1) + NADP(3-) | cytosol | - | OFLCJFEN_02650 | -
Enoyl-[acyl-carrier-protein] reductase (NADPH) (n-C18:0) | Trans-octadec-2-enoyl-[acyl-carrier protein] + hydron + NADPH(4-) => Octadecanoyl-ACP (n-C18:0ACP) + NADP(3-) | cytosol | - | OFLCJFEN_02650 | -
Enoyl-[acyl-carrier-protein] reductase (NADPH) (n-C16:1) | Trans-3-cis-9-palmitoleoyl-[acyl-carrier protein] + hydron + NADPH(4-) => Cis-hexadec-9-enoyl-[acyl-carrier protein] (n-C16:1) + NADP(3-) | cytosol | - | OFLCJFEN_02650 | -
Enoyl-[acyl-carrier-protein] reductase (NADPH) (n-C10:0) | Trans-Dec-2-enoyl-[acyl-carrier protein] + hydron + NADPH(4-) => Decanoyl-ACP (n-C10:0ACP) + NADP(3-) | cytosol | - | OFLCJFEN_02650 | -
Fatty-acyl-ACP hydrolase | Decanoyl-ACP (n-C10:0ACP) + H2O => Acyl carrier protein + decanoate + hydron | cytosol | - | OFLCJFEN_03737 | -
Enoyl-[acyl-carrier-protein] reductase (NADH) (n-C12:1) | Trans-3-cis-5-dodecenoyl-[acyl-carrier protein] + hydron + NADH(2-) => Cis-dodec-5-enoyl-[acyl-carrier protein] (n-C12:1) + NAD(1-) | cytosol | - | OFLCJFEN_02650 | -
Enoyl-[acyl-carrier-protein] reductase (NADH) (n-C10:0) | Trans-Dec-2-enoyl-[acyl-carrier protein] + hydron + NADH(2-) => Decanoyl-ACP (n-C10:0ACP) + NAD(1-) | cytosol | - | OFLCJFEN_02650 | -
Enoyl-[acyl-carrier-protein] reductase (NADH) (n-C12:0) | Trans-Dodec-2-enoyl-[acyl-carrier protein] + hydron + NADH(2-) => Dodecanoyl-ACP (n-C12:0ACP) + NAD(1-) | cytosol | - | OFLCJFEN_02650 | -
Enoyl-[acyl-carrier-protein] reductase (NADH) (n-C16:0) | Trans-Hexadec-2-enoyl-[acyl-carrier protein] + hydron + NADH(2-) => Palmitoyl-ACP (n-C16:0ACP) + NAD(1-) | cytosol | - | OFLCJFEN_02650 | -
Enoyl-[acyl-carrier-protein] reductase (NADPH) (n-C14:0) | Trans-Tetradec-2-enoyl-[acyl-carrier protein] + hydron + NADPH(4-) => Myristoyl-ACP (n-C14:0ACP) + NADP(3-) | cytosol | - | OFLCJFEN_02650 | -
Enoyl-[acyl-carrier-protein] reductase (NADH) (n-C4:0) | But-2-enoyl-[acyl-carrier protein] + hydron + NADH(2-) => Butyryl-ACP (n-C4:0ACP) + NAD(1-) | cytosol | - | OFLCJFEN_02650 | -
Enoyl-[acyl-carrier-protein] reductase (NADH) (n-C6:0) | Trans-Hex-2-enoyl-[acyl-carrier protein] + hydron + NADH(2-) => Hexanoyl-ACP (n-C6:0ACP) + NAD(1-) | cytosol | - | OFLCJFEN_02650 | -
Enoyl-[acyl-carrier-protein] reductase (NADH) (n-C8:0) | Trans-Oct-2-enoyl-[acyl-carrier protein] + hydron + NADH(2-) => Octanoyl-ACP (n-C8:0ACP) + NAD(1-) | cytosol | - | OFLCJFEN_02650 | -
phospho-N-acetylmuramoyl-pentapeptide-transferase (meso-2,6-diaminopimelate) | ditrans,polycis-undecaprenyl phosphate(2-) + UDP-N-acetylmuramoyl-L-alanyl-gamma-D-glutamyl-meso-2,6-diaminopimeloyl-D-alanyl-D-alaninate(4-) => undecaprenyldiphospho-N-acetylmuramoyl-L-alanyl-D-gamma-glutamyl-meso-2,6-diaminopimeloyl-D-alanyl-D-alanine(4-) + uridine 5'-monophosphate(2-) | cytosol | 2.7.8.13 | OFLCJFEN_04058 | -
UDP-N-acetylglucosamine-N-acetylmuramyl-(pentapeptide)pyrophosphoryl-undecaprenol N-acetylglucosamine transferase | UDP-N-acetyl-alpha-D-glucosamine(2-) + undecaprenyldiphospho-N-acetylmuramoyl-L-alanyl-D-gamma-glutamyl-meso-2,6-diaminopimeloyl-D-alanyl-D-alanine(4-) => hydron + undecaprenyldiphospho-N-acetyl-(N-acetylglucosaminyl)muramoyl-L-alanyl-D-gamma-glutamyl-meso-2,6-diaminopimeloyl-D-alanyl-D-alanine(4-) + UDP(3-) | cytosol | 2.4.1.227 | OFLCJFEN_04055 | -
Poly-?-1,6-N-acetyl-D-glucosamine synthase | Poly-?-1,6-N-acetyl-D-glucosamine + UDP(3-) <=> UDP-N-acetyl-alpha-D-glucosamine(2-) | cytosol | - | OFLCJFEN_03056 and OFLCJFEN_03055 | -
UDP-N-acetylglucosamine 2-epimerase | UDP-N-acetyl-alpha-D-glucosamine(2-) <=> UDP-N-acetyl-alpha-D-mannosamine(2-) | cytosol | 5.1.3.14 | OFLCJFEN_05007 | -
UDP-N-acetylglucosamine:undecaprenylphosphate N-acetylglucosamine -1-phosphate transferase | UDP-N-acetyl-alpha-D-glucosamine(2-) + ditrans,polycis-undecaprenyl phosphate(2-) => uridine 5'-monophosphate(2-) + N-acetyl-alpha-D-glucosaminyl-1-diphospho-ditrans,polycis-undecaprenol(2-) | cytosol | - | OFLCJFEN_05009 | -
UDP-N-acetyl-D-mannosaminuronic acid transferase | UDP-N-acetyl-alpha-D-mannosaminouronate(3-) + N-acetyl-alpha-D-glucosaminyl-1-diphospho-ditrans,polycis-undecaprenol(2-) => hydron + UDP(3-) + beta-D-ManNAcA-(1->4)-alpha-D-GlcNAc-1-diphospho-ditrans,polycis-undecaprenol(3-) | cytosol | 2.4.1.180 | OFLCJFEN_04998 | -
GDP-mannose phyrophosphatase | GDP-alpha-D-mannose(2-) + H2O => guanosine 5'-monophosphate(2-) + 2 hydron + alpha-D-mannose 1-phosphate(2-) | cytosol | 3.6.1.-, 3.6.1.21 | OFLCJFEN_01379 | -
UDP-N-acetylmuramoyl-L-alanine synthetase | L-alanine + ATP(4-) + UDP-N-acetyl-alpha-D-muramate(3-) => ADP(3-) + hydron + phosphate + UDP-N-acetylmuramoyl-L-alaninate(3-) | cytosol | 6.3.2.8 | OFLCJFEN_04054 | -
UDP-N-acetylmuramoyl-L-alanyl-D-glutamate synthetase | ATP(4-) + D-glutamate(1-) + UDP-N-acetylmuramoyl-L-alaninate(3-) => ADP(3-) + hydron + phosphate + UDP-N-acetyl-alpha-D-muramoyl-L-alanyl-D-glutamate(4-) | cytosol | 6.3.2.9 | OFLCJFEN_04057 | -
UDP-N-acetylmuramoyl-L-alanyl-D-glutamyl-meso-2,6-diaminopimelate synthetase | meso-2,6-diaminopimelic acid dizwitterion + ATP(4-) + UDP-N-acetyl-alpha-D-muramoyl-L-alanyl-D-glutamate(4-) => ADP(3-) + hydron + phosphate + UDP-N-acetyl-alpha-D-muramoyl-L-alanyl-D-gamma-glutamyl-meso-2,6-diaminoheptanedioate(4-) | cytosol | 6.3.2.13 | OFLCJFEN_04060 | -
fatty-acid-CoA ligase (hexadecanoate transport via vectoral Co-A coupling) | ATP(4-) [cytosol] + coenzyme A(4-) [cytosol] + hydron [periplasm] + hexadecanoate [periplasm] => adenosine 5'-monophosphate(2-) [cytosol] + hydron [cytosol] + palmitoyl-CoA(4-) [cytosol] + diphosphate(3-) [cytosol] | several | - | OFLCJFEN_02359 or OFLCJFEN_02262 | -
fatty-acid-CoA thioesterase (hexadecanoate) | H2O + palmitoyl-CoA(4-) => coenzyme A(4-) + hydron + hexadecanoate | cytosol | 3.1.2.2, 3.1.2.22 | OFLCJFEN_03689 | -
fatty-acid-CoA ligase (octadecanoate transport via vectoral Co-A coupling) | ATP(4-) [cytosol] + coenzyme A(4-) [cytosol] + hydron [periplasm] + octadecanoate [periplasm] => adenosine 5'-monophosphate(2-) [cytosol] + hydron [cytosol] + diphosphate(3-) [cytosol] + stearoyl-CoA(4-) [cytosol] | several | - | OFLCJFEN_02359 or OFLCJFEN_02262 | -
fatty-acid-CoA thioesterase (octadecanoate) | H2O + stearoyl-CoA(4-) => coenzyme A(4-) + hydron + octadecanoate | cytosol | 3.1.2.2 | OFLCJFEN_03689 | -
fatty-acid-CoA ligase (octanoate transport via vectoral Co-A coupling) | ATP(4-) [cytosol] + coenzyme A(4-) [cytosol] + hydron [periplasm] + octanoate [periplasm] => adenosine 5'-monophosphate(2-) [cytosol] + hydron [cytosol] + octanoyl-CoA(4-) [cytosol] + diphosphate(3-) [cytosol] | several | - | OFLCJFEN_02262 or OFLCJFEN_02359 | -
fatty-acid-CoA thioesterase (octanoate) | H2O + octanoyl-CoA(4-) => coenzyme A(4-) + hydron + octanoate | cytosol | - | OFLCJFEN_03689 | -
fatty-acid-CoA ligase (hexanoate transport via vectoral Co-A coupling) | ATP(4-) [cytosol] + coenzyme A(4-) [cytosol] + hydron [periplasm] + hexanoate [periplasm] => adenosine 5'-monophosphate(2-) [cytosol] + hydron [cytosol] + hexanoyl-CoA(4-) [cytosol] + diphosphate(3-) [cytosol] | several | - | OFLCJFEN_02262 or OFLCJFEN_02359 | -
fatty-acid-CoA thioesterase (hexanoate) | H2O + hexanoyl-CoA(4-) => coenzyme A(4-) + hydron + hexanoate | cytosol | - | OFLCJFEN_03689 | -
fatty-acid-CoA ligase (decanoate transport via vectoral Co-A coupling) | ATP(4-) [cytosol] + coenzyme A(4-) [cytosol] + decanoate [periplasm] + hydron [periplasm] => adenosine 5'-monophosphate(2-) [cytosol] + decanoyl-CoA(4-) [cytosol] + hydron [cytosol] + diphosphate(3-) [cytosol] | several | - | OFLCJFEN_02262 or OFLCJFEN_02359 | -
fatty-acid-CoA thioesterase (decanoate) | decanoyl-CoA(4-) + H2O => coenzyme A(4-) + decanoate + hydron | cytosol | 3.1.2.2 | OFLCJFEN_03689 | -
fatty-acid-CoA ligase (dodecanoate transport via vectoral Co-A coupling) | ATP(4-) [cytosol] + coenzyme A(4-) [cytosol] + dodecanoate [periplasm] + hydron [periplasm] => adenosine 5'-monophosphate(2-) [cytosol] + lauroyl-CoA(4-) [cytosol] + hydron [cytosol] + diphosphate(3-) [cytosol] | several | - | OFLCJFEN_02359 or OFLCJFEN_02262 | -
fatty-acid-CoA thioesterase (dodecanoate) | lauroyl-CoA(4-) + H2O => coenzyme A(4-) + dodecanoate + hydron | cytosol | 3.1.2.2 | OFLCJFEN_03689 | -
fatty-acid-CoA ligase (tetradecanoate transport via vectoral Co-A coupling) | ATP(4-) [cytosol] + coenzyme A(4-) [cytosol] + hydron [periplasm] + tetradecanoate [periplasm] => adenosine 5'-monophosphate(2-) [cytosol] + hydron [cytosol] + diphosphate(3-) [cytosol] + myristoyl-CoA(4-) [cytosol] | several | - | OFLCJFEN_02359 or OFLCJFEN_02262 | -
fatty-acid-CoA thioesterase (tetradecanoate) | H2O + myristoyl-CoA(4-) => coenzyme A(4-) + hydron + tetradecanoate | cytosol | 3.1.2.2 | OFLCJFEN_03689 | -
fatty-acid-CoA ligase (octadecenoate transport via vectoral Co-A coupling) | ATP(4-) [cytosol] + coenzyme A(4-) [cytosol] + hydron [periplasm] + oleate [periplasm] => adenosine 5'-monophosphate(2-) [cytosol] + hydron [cytosol] + oleoyl-CoA(4-) [cytosol] + diphosphate(3-) [cytosol] | several | - | OFLCJFEN_02262 or OFLCJFEN_02359 | -
fatty-acid-CoA thioesterase (octadecenoate) | H2O + oleoyl-CoA(4-) => coenzyme A(4-) + hydron + oleate | cytosol | - | OFLCJFEN_03689 | -
fatty-acid-CoA ligase (tetradecenoate transport via vectoral Co-A coupling) | ATP(4-) [cytosol] + coenzyme A(4-) [cytosol] + hydron [periplasm] + myristoleate [periplasm] => adenosine 5'-monophosphate(2-) [cytosol] + hydron [cytosol] + diphosphate(3-) [cytosol] + (9Z)-myristoleoyl-CoA(4-) [cytosol] | several | - | OFLCJFEN_02359 or OFLCJFEN_02262 | -
fatty-acid-CoA thioesterase (tetradecenoate) | H2O + (9Z)-myristoleoyl-CoA(4-) => coenzyme A(4-) + hydron + myristoleate | cytosol | - | OFLCJFEN_03689 | -
fatty-acid-CoA ligase (hexadecenoate transport via vectoral Co-A coupling) | ATP(4-) [cytosol] + coenzyme A(4-) [cytosol] + hydron [periplasm] + palmitoleate [periplasm] => adenosine 5'-monophosphate(2-) [cytosol] + hydron [cytosol] + palmitoleoyl-CoA(4-) [cytosol] + diphosphate(3-) [cytosol] | several | - | OFLCJFEN_02262 or OFLCJFEN_02359 | -
fatty-acid-CoA thioesterase (hexadecenoate) | H2O + palmitoleoyl-CoA(4-) => coenzyme A(4-) + hydron + palmitoleate | cytosol | - | OFLCJFEN_03689 | -
glucosamine-1-phosphate N-acetyltransferase | acetyl-CoA(4-) + alpha-D-glucosamine 1-phosphate(1-) => N-acetyl-alpha-D-glucosamine 1-phosphate(2-) + coenzyme A(4-) + hydron | cytosol | 2.3.1.157, 2.3.1.4 | OFLCJFEN_05057 | -
glutamine-fructose-6-phosphate transaminase | beta-D-fructofuranose 6-phosphate(2-) + L-glutamine => alpha-D-glucosamine 6-phosphate(1-) + L-glutamate(1-) | cytosol | 2.6.1.16 | OFLCJFEN_05058 | -
Ethanolamine ammonia-lyase | ethanolaminium(1+) => acetaldehyde + ammonium | cytosol | 4.3.1.7 | OFLCJFEN_01396 and OFLCJFEN_01397 | -
myo-inositol 1-phosphatase | H2O + 1D-myo-inositol 1-phosphate(2-) => myo-inositol + phosphate | cytosol | 3.1.3.25 | OFLCJFEN_01319 | -
undecaprenyl-diphosphatase | H2O + ditrans,polycis-undecaprenyl diphosphate(3-) => hydron + phosphate + ditrans,polycis-undecaprenyl phosphate(2-) | cytosol | - | OFLCJFEN_03323 or OFLCJFEN_02661 or OFLCJFEN_00656 | -
undecaprenyl-diphosphatase (periplasm) | H2O + ditrans,polycis-undecaprenyl diphosphate(3-) => hydron + phosphate + ditrans,polycis-undecaprenyl phosphate(2-) | periplasm | - | OFLCJFEN_02661 or OFLCJFEN_00656 or OFLCJFEN_03323 | -
5-keto-4-deoxyuronate isomerase | 5-dehydro-4-deoxy-D-glucuronate => 3-deoxy-D-glycero-hexo-2,5-diulosonate | cytosol | - | OFLCJFEN_00964 | -
?-D-xyloside xylohydrolase | Isoprimeverose + H2O => D-glucopyranose + D-xylopyranose | cytosol | - | OFLCJFEN_00047 | -
UDPgalactopyranose mutase | UDP-alpha-D-galactose(2-) => UDP-alpha-D-galactofuranose(2-) | cytosol | 5.4.99.9 | GAP | -

Subsystem: Cell Envelope Biosynthesis